Starch and sucrose metabolism in an organism or community that the file does not name
Subsystem of 2751_or_mb1_mdr_rdr_dp_mb2_lib_bz_fix (JorgeAEP/JorgeEspejel_MasterThesis), a genome-scale metabolic model of an organism or community that the file does not name. It holds 7 reactions and 8 genes.
The model file names no subsystems; reactions are grouped by the subsystem or pathway that their identifiers have in BiGG, VMH, KEGG or MetaCyc, so a group may be only a fragment of its pathway.

1. 6PHBG_2
   Cellobiose 6 phosphate C12H21O14P + H2O -> D-Glucose 6-phosphate + D-Glucose + 2 H+  (cytosol)
   Genes: MPMADM_02373 or MPMADM_04772

2. Maltose 6  phosphate glucosidase, EC 3.2.1.122
   H2O + Maltose 6'-phosphate <-> D-Glucose 6-phosphate + D-Glucose  (cytosol)

3. Beta-glucosidase, EC 3.2.1.21, 3.2.1.74
   Cellobiose + H2O <-> 2 D-Glucose  (cytosol)
   Genes: MPMADM_04147

4. FFSD_2
   H2O + Sucrose 6-phosphate -> Beta-D-fructose + D-Glucose 6-phosphate  (cytosol)
   Genes: MPMADM_01936

5. Alpha glucosidase, EC 3.2.1.20
   H2O + Maltose -> 2 D-Glucose  (cytosol)
   Genes: MPMADM_02074 or MPMADM_04358

6. MNXR86162
   Maltose + Phosphate -> H2O + Maltose 6'-phosphate  (cytosol)
   Genes: MPMADM_00536

7. PGMT_2
   Beta D Glucose 1 phosphate -> D-Glucose 6-phosphate  (cytosol)
   Genes: MPMADM_00569

Genes: MPMADM_02373, MPMADM_04772, MPMADM_04147, MPMADM_01936, MPMADM_02074, MPMADM_04358, MPMADM_00536, MPMADM_00569